One subsystem of AGORA2 Salmonella enterica subsp enterica serovar Agona str 17 H 06, a genome-scale metabolic model of Salmonella enterica subsp enterica serovar Agona str 17 H 06, version 2.01: 9 reactions and 16 genes.

1. 2-Dehydro-3-deoxy-L-arabinonate hydro-lyase, EC 4.2.1.43
   2-Dehydro-3-deoxy-L-pentonate -> 2,5-Dioxopentanoate + Water  (cytosol)
   Genes: WP_000048160.1 or SA17_RS22160

2. L-ascorbate 6-phosphate lactonase, EC 3.1.1.-
   L-ascorbate-6-phosphate + Water -> 3-keto-L-gulonate-6-phosphate + proton  (cytosol)
   Genes: SA17_RS27180

3. galactarate dehydratase, EC 4.2.1.42
   D-Galactarate -> 5-Dehydro-4-deoxy-D-glucarate + Water  (cytosol)
   Genes: (SA17_RS12255 or WP_000739136.1) or (WP_000822143.1 or WP_000697849.1 or SA17_RS25485 or SA17_RS22220)

4. 5-Dehydro-4-deoxy-D-glucarate hydro-lyase (decarboxylating), irreversible
   5-Dehydro-4-deoxy-D-glucarate + proton -> 2,5-Dioxopentanoate + Carbon dioxide + Water  (cytosol)
   Genes: WP_000565903.1

5. 5-dehydro-4-deoxyglucarate aldolase, EC 4.1.2.20
   5-Dehydro-4-deoxy-D-glucarate -> 2-Hydroxy-3-oxopropanoate + Pyruvate  (cytosol)
   Genes: SA17_RS12250

6. 2-dehydro-3-deoxyglucarate aldolase (EC 4.1.2.20)
   2-Hydroxy-3-oxopropanoate + Pyruvate <-> 2-Dehydro-3-deoxy-D-glucarate  (cytosol)
   Genes: SA17_RS12250

7. glucarate dehydratase, EC 4.2.1.40
   D-glucarate(2-) -> 5-Dehydro-4-deoxy-D-glucarate + Water  (cytosol)
   Genes: (WP_071591117.1 or WP_000107112.1 or SA17_RS07755) or WP_000282953.1

8. D-glucarate hydro-lyase, EC 4.2.1.40
   D-glucarate(2-) -> 2-Dehydro-3-deoxy-D-glucarate + Water  (cytosol)
   Genes: (SA17_RS07755 or WP_000107112.1 or WP_071591117.1) or WP_000282953.1

9. L-Gulono-1,4-lactone lactonohydrolase
   L-gulono-1,4-lactone + Water <-> L-gulonate + proton  (cytosol)
   Genes: WP_000560527.1

Genes: WP_000048160.1, SA17_RS22160, SA17_RS12250, SA17_RS27180, WP_000565903.1, SA17_RS12255, WP_000739136.1, WP_000822143.1, WP_000697849.1, SA17_RS25485, SA17_RS22220, WP_071591117.1, WP_000107112.1, SA17_RS07755, WP_000282953.1, WP_000560527.1

Subsystem: Ascorbate and aldarate metabolism